A KEGG organism pathway
Organism: Agromyces endophyticus (Prokaryotes > Bacteria > Actinomycetota > Agromyces)
Genes are placed on KEGG's reference pathway by orthology. The organism may not use every step.
Only part of this genome's gene assignments is listed here.

[Reaction sequence 1 (genes listed for only part of it)]
Step 1: D-Fructose 6-phosphate => D-Glucosamine 6-phosphate. Reaction R00768.
Step 2: D-Glucosamine 6-phosphate => alpha-D-Glucosamine 1-phosphate. Reaction R02060.
Step 3: alpha-D-Glucosamine 1-phosphate => N-Acetyl-alpha-D-glucosamine 1-phosphate. Acetyl-CoA + alpha-D-Glucosamine 1-phosphate <=> CoA + N-Acetyl-alpha-D-glucosamine 1-phosphate (R05332, EC 2.3.1.157). Catalysed by bifunctional UDP-N-acetylglucosamine pyrophosphorylase / glucosamine-1-phosphate N-acetyltransferase: glmU (MUN74_14710).
Step 4: N-Acetyl-alpha-D-glucosamine 1-phosphate => UDP-N-acetyl-alpha-D-glucosamine. UTP + N-Acetyl-alpha-D-glucosamine 1-phosphate <=> Diphosphate + UDP-N-acetyl-alpha-D-glucosamine (R00416, EC 2.7.7.23). Catalysed by bifunctional UDP-N-acetylglucosamine pyrophosphorylase / glucosamine-1-phosphate N-acetyltransferase: glmU.

[Further reactions]
- alpha-D-Glucose 6-phosphate => D-Glucose 1-phosphate. D-Glucose 1-phosphate <=> alpha-D-Glucose 6-phosphate (R00959, EC 5.4.2.2). Catalysed by phosphoglucomutase: pgm (MUN74_07420).

Name of this pathway: Biosynthesis of nucleotide sugars - Agromyces endophyticus
KEGG pathway aeg01250
Class: Pathway map

[Modules complete in this genome]
- UDP-GlcNAc biosynthesis, prokaryotes, Fru-6P => UDP-GlcNAc (M00909)
- UDP-MurNAc biosynthesis, Fru-6P => UDP-MurNAc (M00995)
